148942.549 (emmamglass/Bacterial_Pathogens_GENRE_Database): Fatty acid elongation
Organism: Streptococcus equi subsp. equi
9 reactions and 4 genes.
The model file names no subsystems; reactions are grouped by the subsystem or pathway that their identifiers have in BiGG, VMH, KEGG or MetaCyc, so a group may be only a fragment of its pathway.
The model names genes by KEGG entries, such as seu:SEQ_1580. These are probably homologs, not this organism's own genes.

- Acetyl-CoA + Butyryl-CoA <-> 3-Oxohexanoyl-CoA + CoA in the cytosol. Acetyl-Coa C-Acyltransferase, Putative / 3-Ketoacyl-Coa Thiolase, Putative (EC 2.3.1.16, 2.3.1.9), encoded by seu:SEQ_1580 or seq:SZO_05190.
- Palmitoyl-CoA + H2O -> Palmitate + CoA + H+ in the cytosol. Palmitoyl-Coa Deacylase (EC 3.1.2.2, 3.1.2.22), encoded by cyb:CYB_0112.
- (S)-Hydroxyoctanoyl-CoA <-> (2E)-Octenoyl-CoA + H2O in the cytosol. Enoyl-Coa Hydratase (C8:0) (EC 4.2.1.17, 4.2.1.74), encoded by dex:HWD60_13890.
- (S)-Hydroxyhexanoyl-CoA <-> (2E)-Hexenoyl-CoA + H2O in the cytosol. Enoyl-Coa Hydratase (C6:0) (EC 4.2.1.-, 4.2.1.17, 4.2.1.74), encoded by dex:HWD60_13890.
- (S)-3-Hydroxytetradecanoyl-CoA <-> (2E)-Tetradecenoyl-CoA + H2O in the cytosol. Enoyl-Coa Hydratase (C14:0) (EC 4.2.1.17, 4.2.1.74), encoded by dex:HWD60_13890.
- (S)-3-Hydroxydodecanoyl-CoA <-> (2E)-Dodecenoyl-CoA + H2O in the cytosol. Enoyl-Coa Hydratase (C12:0) (EC 4.2.1.17, 4.2.1.74), encoded by dex:HWD60_13890.
- (S)-Hydroxydecanoyl-CoA <-> (2E)-Decenoyl-CoA + H2O in the cytosol. Enoyl-Coa Hydratase (C10:0) (EC 4.2.1.17, 4.2.1.74), encoded by dex:HWD60_13890.
- (S)-3-Hydroxyacyl-CoA <-> trans-2-Enoyl-CoA + H2O in the cytosol. (3S)-3-Hydroxyacyl-CoA hydro-lyase (EC 4.2.1.-, 4.2.1.134, 4.2.1.17), encoded by dex:HWD60_13890.
- (S)-3-Hydroxyhexadecanoyl-CoA <-> (2E)-Hexadecenoyl-CoA + H2O in the cytosol. Enoyl-Coa Hydratase (C16:0) (EC 4.2.1.17, 4.2.1.74), encoded by dex:HWD60_13890.

Genes: seu:SEQ_1580, seq:SZO_05190, cyb:CYB_0112, dex:HWD60_13890